m9-EX_glyc_e5.0Context_Model (extrevaro/e-merlin): Murein Biosynthesis
Organism: Escherichia coli str. K-12 substr. MG1655
11 reactions and 10 genes.
The model file names no subsystems; reactions are grouped by the subsystem or pathway that their identifiers have in BiGG, VMH, KEGG or MetaCyc, so a group may be only a fragment of its pathway.

1. Murein polymerizing transglycosylase
   2 Undecaprenyl-diphospho-N-acetylmuramoyl-(N-acetylglucosamine)-L-ala-D-glu-meso-2,6-diaminopimeloyl-D-ala-D-ala [cytosol] => 2 H+ [cytosol] + Two linked disacharide pentapeptide murein units (uncrosslinked, middle of chain) [periplasm] + 2 Undecaprenyl diphosphate [cytosol]
   Genes: (mrcB [b0149] and murJ [b1069]) or (murJ [b1069] and pbpC [b2519]) or (murJ [b1069] and mrcA [b3396])

2. Murein crosslinking transpeptidase 1A:(A2pm->D-ala) (periplasm)
   Two linked disacharide pentapeptide murein units (uncrosslinked, middle of chain) => D-Alanine + Two disacharide linked murein units, pentapeptide crosslinked tetrapeptide (A2pm->D-ala) (middle of chain)  (periplasm)
   Genes: ftsI [b0084] or mrcB [b0149] or mrdA [b0635] or mrcA [b3396]

3. Murein D,D-carboxypeptidase (murein5px4p) (periplasm), EC 3.4.16.4
   H2O + Two disacharide linked murein units, pentapeptide crosslinked tetrapeptide (A2pm->D-ala) (middle of chain) => D-Alanine + Two disacharide linked murein units, tetrapeptide corsslinked tetrapeptide (A2pm->D-ala) (middle of chain)  (periplasm)
   Genes: dacA [b0632] or dacC [b0839] or dacD [b2010] or dacB [b3182]

4. Murein L,D-carboxypeptidase (murein5px4p) (periplasm), EC 3.4.17.13
   H2O + Two disacharide linked murein units, pentapeptide crosslinked tetrapeptide (A2pm->D-ala) (middle of chain) => D-Alanyl-D-alanine + Two disacharide linked murein units, tripeptide crosslinked tetrapeptide (A2pm->D-ala) (middle of chain)  (periplasm)

5. Murein crosslinking transpeptidase 1B:(A2pm->A2pm) (periplasm)
   Two linked disacharide pentapeptide murein units (uncrosslinked, middle of chain) => D-Alanyl-D-alanine + Two disacharide linked murein units, pentapeptide corsslinked tripeptide (A2pm->A2pm) (middle of chain)  (periplasm)
   Genes: mrcB [b0149] or mrcA [b3396]

6. Murein L,D-carboxypeptidase (murein5px3p) (periplasm), EC 3.4.17.13
   H2O + Two disacharide linked murein units, pentapeptide corsslinked tripeptide (A2pm->A2pm) (middle of chain) => D-Alanyl-D-alanine + Two disacharide linked murein units, tripeptide crosslinked tripeptide (A2pm->A2pm) (middle of chain)  (periplasm)

7. Murein D,D-carboxypeptidase (murein5p5p) (periplasm), EC 3.4.16.4
   H2O + Two linked disacharide pentapeptide murein units (uncrosslinked, middle of chain) => D-Alanine + Two linked disacharide pentapeptide and tetrapeptide murein units (uncrosslinked, middle of chain)  (periplasm)
   Genes: dacA [b0632] or dacC [b0839] or dacD [b2010] or dacB [b3182]

8. Murein D,D-carboxypeptidase (murein5p4p) (periplasm), EC 3.4.16.4
   H2O + Two linked disacharide pentapeptide and tetrapeptide murein units (uncrosslinked, middle of chain) => D-Alanine + Two linked disacharide tetrapeptide murein units (uncrosslinked, middle of chain)  (periplasm)
   Genes: dacA [b0632] or dacC [b0839] or dacD [b2010] or dacB [b3182]

9. Murein polymerizing transglycosylase 2 (three linked units)
   Two linked disacharide pentapeptide murein units (uncrosslinked, middle of chain) [periplasm] + Undecaprenyl-diphospho-N-acetylmuramoyl-(N-acetylglucosamine)-L-ala-D-glu-meso-2,6-diaminopimeloyl-D-ala-D-ala [cytosol] => H+ [cytosol] + Three linked disacharide pentapeptide murein units (uncrosslinked, middle of chain) [periplasm] + Undecaprenyl diphosphate [cytosol]
   Genes: (mrcB [b0149] and murJ [b1069]) or (murJ [b1069] and pbpC [b2519]) or (murJ [b1069] and mrcA [b3396])

10. Murein crosslinking transpeptidase 1A:(A2pm->D-ala) (periplasm)
   Three linked disacharide pentapeptide murein units (uncrosslinked, middle of chain) => 2 D-Alanine + Three disacharide linked murein units (pentapeptide crosslinked tetrapeptide (A2pm->D-ala) tetrapeptide corsslinked tetrapeptide (A2pm->D-ala)) (middle of chain)  (periplasm)
   Genes: ftsI [b0084] or mrcB [b0149] or mrdA [b0635] or mrcA [b3396]

11. Murein D,D-carboxypeptidase (murein5px4px4p) (periplasm), EC 3.4.16.4
   H2O + Three disacharide linked murein units (pentapeptide crosslinked tetrapeptide (A2pm->D-ala) tetrapeptide corsslinked tetrapeptide (A2pm->D-ala)) (middle of chain) => D-Alanine + Three disacharide linked murein units (tetrapeptide crosslinked tetrapeptide (A2pm->D-ala) & tetrapeptide corsslinked tetrapeptide (A2pm->D-ala)) (middle of chain)  (periplasm)
   Genes: dacA [b0632] or dacC [b0839] or dacD [b2010] or dacB [b3182]

Genes: ftsI, mrcB, mrdA, mrcA, dacA, dacC, dacD, dacB, murJ, pbpC